Path2Models BMID000000142121: Vitamin B6 metabolism
Organism: Bacillus subtilis XF-1
3 reactions and 4 genes.
The model assigns no subsystems; reactions are grouped by the KEGG pathway of their KEGG reaction, so a group may be only a fragment of its pathway. Arrows are two-way because the pipeline did not curate directions.

- H2O + 4-(phosphonooxy)-L-threonine <-> 4-hydroxy-L-threonine + phosphate in the intracellular. O-Phospho-4-hydroxy-L-threonine phospho-lyase (adding water) (EC 4.2.3.1), encoded by C663_3083.
- 2-oxoglutarate + 4-(phosphonooxy)-L-threonine <-> (R)-3-hydroxy-2-oxo-4-(phosphonatoooxy)butanoate + L-glutamate in the intracellular. O-Phospho-4-hydroxy-L-threonine:2-oxoglutarate aminotransferase (EC 2.6.1.52), encoded by C663_1026.
- H(+) + pyridoxal 5'-phosphate + 3 H2O + L-glutamate + phosphate <-> D-ribulose 5-phosphate(2-) + L-glutamine zwitterion + D-glyceraldehyde 3-phosphate in the intracellular. Pyridoxal 5-phosphate synthase (EC 4.3.3.6), encoded by C663_0014 or C663_0013.

Genes: C663_0014, C663_0013, C663_3083, C663_1026